# Cardiolipin Biosynthesis CL(18:2(9Z,12Z)/22:6(4Z,7Z,10Z,13Z,16Z,19Z)/20:5(5Z,8Z,11Z,14Z,17Z)/16:0) (SMP0659346)

Organism: Rattus norvegicus
Category: Metabolite Pathway / Metabolic

## Summary
Cardiolipin (CL) is an important component of the inner mitochondrial membrane where it constitutes about 20% of the total lipid composition. It is essential for the optimal function of numerous enzymes that are involved in mitochondrial energy metabolism (Wikipedia). Cardiolipin biosynthesis occurs mainly in the mitochondria, but there also exists an alternative synthesis route for CDP-diacylglycerol that takes place in the endoplasmic reticulum. This second route may supplement this pathway. All membrane-localized enzymes are coloured dark green in the image. First, dihydroxyacetone phosphate (or glycerone phosphate) from glycolysis is used by the cytosolic enzyme glycerol-3-phosphate dehydrogenase [NAD(+)] to synthesize sn-glycerol 3-phosphate. Second, the mitochondrial outer membrane enzyme glycerol-3-phosphate acyltransferase esterifies an acyl-group to the sn-1 position of sn-glycerol 3-phosphate to form 1-acyl-sn-glycerol 3-phosphate (lysophosphatidic acid or LPA). Third, the enzyme 1-acyl-sn-glycerol-3-phosphate acyltransferase converts LPA into phosphatidic acid (PA or 1,2-diacyl-sn-glycerol 3-phosphate) by esterifying an acyl-group to the sn-2 position of the glycerol backbone. PA is then transferred to the inner mitochondrial membrane to continue cardiolipin synthesis. Fourth, magnesium-dependent phosphatidate cytidylyltransferase catalyzes the conversion of PA into CDP-diacylglycerol. Fifth, CDP-diacylglycerol--glycerol-3-phosphate 3-phosphatidyltransferase synthesizes phosphatidylglycerophosphate (PGP). Sixth, phosphatidylglycerophosphatase and protein-tyrosine phosphatase dephosphorylates PGP to form phosphatidylglycerol (PG). Last, cardiolipin synthase catalyzes the synthesis of cardiolipin by transferring a phosphatidyl group from a second CDP-diacylglycerol to PG. It requires a divalent metal cation cofactor.

## References
PMID 15057822, PMID 22673903, PMID 15489334, PMID 15632090